Gut microbiome atlas model msp_0387: genome-scale metabolic model of Firmicutes bacterium CAG:882 (metagenomic species pangenome msp_0387)
An automatically built model of a metagenomic species pangenome from the Human Gut Microbiome Atlas. It has no gene rules.

The model has 1603 reactions, 1521 metabolites and 0 genes. Metabolites by compartment: cytosol 1368, boundary 152, extracellularC 1.
The model file names no subsystems; reactions are grouped by the subsystem or pathway that their identifiers have in BiGG, VMH, KEGG or MetaCyc, so a group may be only a fragment of its pathway.

Subsystems (reactions, genes):
- Reactions with no subsystem: 449, 0
- Transport: 163, 0
- Exchange and demand reactions: 143, 0
- Purine metabolism: 69, 0
- Pyrimidine metabolism: 52, 0
- Fatty acid biosynthesis: 41, 0
- Cysteine and methionine metabolism: 35, 0
- Arginine and proline metabolism: 25, 0
- Glycolysis / Gluconeogenesis: 22, 0
- Pentose and glucuronate interconversions: 21, 0
- Galactose metabolism: 21, 0
- Starch and sucrose metabolism: 20, 0
- Glycine, serine and threonine metabolism: 19, 0
- Phenylalanine, tyrosine and tryptophan biosynthesis: 18, 0
- Aminoacyl-tRNA biosynthesis: 18, 0
- Amino sugar and nucleotide sugar metabolism: 17, 0
- Nicotinate and nicotinamide metabolism: 16, 0
- One carbon pool by folate: 16, 0
- Terpenoid backbone biosynthesis: 16, 0
- Lysine biosynthesis: 15, 0
- Fructose and mannose metabolism: 15, 0
- Pentose phosphate pathway: 15, 0
- Porphyrin and chlorophyll metabolism: 14, 0
- Alanine, aspartate and glutamate metabolism: 13, 0
- Pyruvate metabolism: 13, 0
- Valine, leucine and isoleucine biosynthesis: 13, 0
- Glycerophospholipid metabolism: 12, 0
- Pantothenate and CoA biosynthesis: 11, 0
- Folate biosynthesis: 11, 0
- Thiamine metabolism: 11, 0
- Glycerolipid metabolism: 11, 0
- Histidine metabolism: 11, 0
- Biosynthesis of unsaturated fatty acids: 11, 0
- Drug metabolism - other enzymes: 11, 0
- Glyoxylate and dicarboxylate metabolism: 10, 0
- Propanoate metabolism: 9, 0
- Benzoate degradation: 9, 0
- Phenylalanine metabolism: 8, 0
- Citrate cycle (TCA cycle): 8, 0
- Peptidoglycan biosynthesis: 8, 0
- Streptomycin biosynthesis: 7, 0
- Valine, leucine and isoleucine degradation: 7, 0
- Butanoate metabolism: 7, 0
- Vitamin B6 metabolism: 6, 0
- Ubiquinone and other terpenoid-quinone biosynthesis: 6, 0
- Riboflavin metabolism: 5, 0
- Polyketide sugar unit biosynthesis: 5, 0
- Lipopolysaccharide biosynthesis: 5, 0
- Selenocompound metabolism: 5, 0
- Chloroalkane and chloroalkene degradation: 5, 0
- Methane metabolism: 4, 0
- Nitrogen metabolism: 4, 0
- Glutathione metabolism: 4, 0
- Sulfur metabolism: 4, 0
- Tryptophan metabolism: 4, 0
- Biotin metabolism: 4, 0
- Fatty Acid Degradation: 4, 0
- Primary bile acid biosynthesis: 4, 0
- Sphingolipid metabolism: 4, 0
- D-Glutamine and D-glutamate metabolism: 3, 0
- Lysine degradation: 3, 0
- Tyrosine metabolism: 3, 0
- Inositol phosphate metabolism: 3, 0
- D-Arginine and D-ornithine metabolism: 3, 0
- Nitrotoluene degradation: 3, 0
- Taurine and hypotaurine metabolism: 2, 0
- D-Alanine metabolism: 2, 0
- Synthesis and degradation of ketone bodies: 2, 0
- Carbon fixation in photosynthetic organisms: 2, 0
- L-idonate degradation: 2, 0
- Cyanoamino acid metabolism: 2, 0
- Ascorbate and aldarate metabolism: 2, 0
- enterobacterial common antigen biosynthesis: 2, 0
- Phenylpropanoid biosynthesis: 2, 0
- Butirosin and neomycin biosynthesis: 2, 0
- Naphthalene degradation: 2, 0
- Penicillin and cephalosporin biosynthesis: 2, 0
- Glycosphingolipid biosynthesis - ganglio series: 2, 0
- Lipoic acid metabolism: 2, 0
- superpathway of fatty acid biosynthesis II (plant): 2, 0
- (aminomethyl)phosphonate degradation: 1, 0
- pyruvate fermentation to acetate and lactate I: 1, 0
- superoxide radicals degradation: 1, 0
- glucose and glucose-1-phosphate degradation: 1, 0
- superpathway of chorismate metabolism: 1, 0
- S-methyl-5-thio-alpha-D-ribose 1-phosphate degradation II: 1, 0
- beta-Alanine metabolism: 1, 0
- beta-alanine biosynthesis II: 1, 0
- glycerol degradation V: 1, 0
- Fatty acid elongation: 1, 0
- Toluene degradation: 1, 0
- succinoglycan biosynthesis: 1, 0
- sedoheptulose bisphosphate bypass: 1, 0
- L-lysine biosynthesis I: 1, 0
- Tropane, piperidine and pyridine alkaloid biosynthesis: 1, 0
- methylglyoxal degradation VI: 1, 0
- superpathway of seleno-compound metabolism: 1, 0
- lactose degradation II: 1, 0
- Aminobenzoate degradation: 1, 0
- Chlorocyclohexane and chlorobenzene degradation: 1, 0
- poly(ribitol phosphate) wall teichoic acid biosynthesis I (B. subtilis): 1, 0
- acetyl-CoA fermentation to butanoate II: 1, 0
- Limonene and pinene degradation: 1, 0
- Biosynthesis of ansamycins: 1, 0
- Metabolism of xenobiotics by cytochrome P450: 1, 0
- colanic acid building blocks biosynthesis: 1, 0
- long-chain fatty acid activation: 1, 0
- N-Glycan biosynthesis: 1, 0
- S-adenosyl-L-methionine cycle I: 1, 0
- Ether lipid metabolism: 1, 0
- UREA CYCLE: 1, 0
- vancomycin resistance I: 1, 0
- superpathway of branched chain amino acid biosynthesis: 1, 0
- spermine and spermidine degradation I: 1, 0
- superpathway of phospholipid biosynthesis I (bacteria): 1, 0
- Flavone and flavonol biosynthesis: 1, 0
- Phosphonate and phosphinate metabolism: 1, 0
- sulfide oxidation III (persulfide dioxygenase): 1, 0
- ketogluconate metabolism: 1, 0
- ATP biosynthesis: 1, 0
- L-leucine degradation I: 1, 0

Biomass reaction Biomass_Bacteria: 54.613 H2O + 59.98 ATP + 0.001787 NAD + 4.5e-05 NADH + 0.000335 NADPH + 0.000112 NADP + 0.000168 CoA + 0.01128 NH3 + 0.000223 FAD + 0.000223 Pyridoxal phosphate + 0.000223 S-Adenosyl-L-methionine + 0.000279 Acetyl-CoA + 0.2557 L-Glutamate + 0.000223 Heme + 0.003008 Mn2+ + 0.5953 Glycine + 0.003008 Zn2+ + 0.4991 L-Alanine + 0.2091 GTP + 0.3334 L-Lysine + 0.2342 L-Aspartate + 0.000223 GSH + 0.00376 Sulfate + 0.2874 L-Arginine + 0.1298 CTP + 0.2557 L-Glutamine + 0.2097 L-Serine + 0.000223 TPP + 0.003008 Cu2+ + 0.1493 L-Methionine + 0.1401 UTP + 0.004512 Ca2+ + 0.05523 L-Tryptophan + 0.18 L-Phenylalanine + 0.134 L-Tyrosine + 3.1e-05 Malonyl-CoA + 9.8e-05 Succinyl-CoA + 0.08899 L-Cysteine + 0.000223 Tetrahydrofolate + 0.004512 Cl- + 0.4378 L-Leucine + 0.02481 dATP + 0.03327 Putrescine + 0.0921 L-Histidine + 0.000223 5-10-Methylenetetrahydrofolate + 0.2148 L-Proline + 0.2342 L-Asparagine + 0.003008 Co2+ + 0.4119 L-Valine + 0.2465 L-Threonine + 0.000223 10-Formyltetrahydrofolate + 0.000223 Chorismate + 0.000223 Riboflavin + 0.02561 dGTP + 0.007519 Mg + 0.006744 Spermidine + 0.2823 L-Isoleucine + 0.000223 5-Methyltetrahydrofolate + 0.02561 dCTP + 0.02481 TTP + 0.000223 Siroheme + 5.5e-05 Bactoprenyl diphosphate + 0.006767 Fe2+ + 0.006767 fe3 + 0.001345 two linked disacharide tripeptide murein units (uncrosslinked, middle of chain) + 0.000605 two disacharide linked murein units, tripeptide crosslinked tetrapeptide (A2pm->D-ala) (middle of chain) + 0.005381 two linked disacharide tetrapeptide murein units (uncrosslinked, middle of chain) + 0.005448 two disacharide linked murein units, tetrapeptide corsslinked tetrapeptide (A2pm->D-ala) (middle of chain) + 0.000673 three disacharide linked murein units (tetrapeptide crosslinked tetrapeptide (A2pm->D-ala) & tetrapeptide corsslinked tetrapeptide (A2pm->D-ala)) (middle of chain) => 59.81 ADP + 58.8062 Phosphate + 0.7498 PPi + 59.81 H+ + Biomass